Vancomycin resistance - Escherichia coli O157:H7 TW14359 (EHEC)
KEGG pathway etw01502
Organism: Escherichia coli O157:H7 TW14359 (EHEC) (Prokaryotes > Bacteria > Enterobacteria > Escherichia)
Derived from the reference map by orthology, which does not show that the pathway is active here.
Class: Human Diseases > Drug resistance: antimicrobial

Genes:
  ddpX (ECSP_1973): D-ala-D-ala dipeptidase, Zn-dependent [K08641; EC 3.4.13.22]
  ddlB (ECSP_0095): D-alanine:D-alanine ligase [K01921; EC 6.3.2.4]
  ddlA (ECSP_0441): D-alanine-D-alanine ligase A [K01921; EC 6.3.2.4]
  dadX (ECSP_1587): alanine racemase 2, PLP-binding [K01775; EC 5.1.1.1]
  alr (ECSP_5149): alanine racemase 1, PLP-binding, biosynthetic [K01775; EC 5.1.1.1]
  murF (ECSP_0089): UDP-N-acetylmuramoyl-tripeptide:D-alanyl-D-alanin e ligase [K01929; EC 6.3.2.10]
  mraY (ECSP_0090): phospho-N-acetylmuramoyl-pentapeptide transferase [K01000; EC 2.7.8.13]
  murG (ECSP_0093): UDP-N-acetylglucosamine:N-acetylmuramyl-(pentapep tide) pyrophosphoryl-undecaprenol N-acetylglucosamine transferase [K02563; EC 2.4.1.227]
